Purine metabolism in Companilactobacillus alimentarius
Subsystem of Lactobacillus alimentarius DSM 20249 (Tjmoutinho/Lactobacillus), a genome-scale metabolic model of Companilactobacillus alimentarius. It holds 34 reactions and 33 genes.
The model file names no subsystems; reactions are grouped by the subsystem or pathway that their identifiers have in BiGG, VMH, KEGG or MetaCyc, so a group may be only a fragment of its pathway.

reaction | equation | compartment | EC | gene rule | PMID
IMP:diphosphate phospho-D-ribosyltransferase | PRPP + HYXN -> PPi + H+ + IMP | cytosol | 2.4.2.8 | 1423720_._3_._peg_._655 | -
IMP:L-aspartate ligase (GDP-forming) | GTP + L-Aspartate + IMP -> Phosphate + GDP + 2 H+ + Adenylosuccinate | cytosol | 6.3.4.4 | 1423720_._3_._peg_._737 | -
N6-(1,2-dicarboxyethyl)AMP AMP-lyase (fumarate-forming) | Adenylosuccinate <-> AMP + Fumarate | cytosol | 4.3.2.2 | 1423720_._3_._peg_._607 or 1423720_._3_._peg_._607 | -
1-(5'-Phosphoribosyl)-5-amino-4-(N-succinocarboxamide)-imidazole AMP-lyase | SAICAR <-> H+ + Fumarate + AICAR | cytosol | 4.3.2.2 | 1423720_._3_._peg_._607 or 1423720_._3_._peg_._607 | -
10-Formyltetrahydrofolate:5'-phosphoribosyl-5-amino-4-imidazolecarboxamide formyltransferase | 10-Formyltetrahydrofolate + AICAR <-> Tetrahydrofolate + FAICAR | cytosol | 2.1.2.3 | 1423720_._3_._peg_._2182 and 1423720_._3_._peg_._2182 | -
10-Formyltetrahydrofolate:5'-phosphoribosylglycinamide formyltransferase | 10-Formyltetrahydrofolate + GAR <-> H+ + Tetrahydrofolate + N-Formyl-GAR | cytosol | 2.1.2.2 | 1423720_._3_._peg_._2181 or 1423720_._3_._peg_._2181 | -
5'-Phosphoribosylformylglycinamide:L-glutamine amido-ligase (ADP-forming) | H2O + ATP + L-Glutamine + N-Formyl-GAR -> ADP + Phosphate + L-Glutamate + H+ + 5'-Phosphoribosylformylglycinamidine | cytosol | 6.3.5.3 | 1423720_._3_._peg_._2177 and 1423720_._3_._peg_._2178 | -
2-(Formamido)-N1-(5-phosphoribosyl)acetamidine cyclo-ligase (ADP-forming) | ATP + 5'-Phosphoribosylformylglycinamidine <-> ADP + Phosphate + H+ + AIR | cytosol | 6.3.3.1 | 1423720_._3_._peg_._2180 or 1423720_._3_._peg_._2180 | -
IMP 1,2-hydrolase (decyclizing) | H2O + IMP <-> FAICAR | cytosol | 2.1.2.3, 3.5.4.10 | 1423720_._3_._peg_._2182 and 1423720_._3_._peg_._2182 | -
IMP:NAD+ oxidoreductase | H2O + NAD + IMP <-> NADH + H+ + XMP | cytosol | 1.1.1.205 | 1423720_._3_._peg_._1441 | -
Xanthosine-5'-phosphate:L-glutamine amido-ligase (AMP-forming) | H2O + ATP + L-Glutamine + XMP -> PPi + AMP + L-Glutamate + 3 H+ + GMP | cytosol | 6.3.5.2 | - | -
inosine-5'-phosphate:NADP+ oxidoreductase (aminating) | NADPH + 2 H+ + GMP -> NADP + NH3 + IMP | cytosol | 1.6.6.8, 1.7.1.7 | 1423720_._3_._peg_._2039 | -
ATP:GMP phosphotransferase | ATP + H+ + GMP <-> ADP + GDP | cytosol | 2.7.4.8 | (1423720_._3_._peg_._2140 or 1423720_._3_._peg_._321) or (1423720_._3_._peg_._2140 or 1423720_._3_._peg_._321) | -
ATP phosphohydrolase (protein-secreting) | H2O + ATP -> ADP + Phosphate + H+ | cytosol | 3.6.1.15, 3.6.1.3, 3.6.1.5 | 1423720_._3_._peg_._252 or 1423720_._3_._peg_._470 | -
guanosine-3',5'-bis(diphosphate) 3'-diphosphohydrolase | H2O + Guanosine 3',5'-bis(diphosphate) -> PPi + GDP | cytosol | 3.1.7.2 | 1423720_._3_._peg_._1983 | -
ATP:AMP phosphotransferase | ATP + AMP + H+ <-> 2 ADP | cytosol | 2.7.4.3 | 1423720_._3_._peg_._691 | -
ATP:deoxyguanosine 5'-phosphotransferase | ATP + Deoxyguanosine <-> ADP + H+ + dGMP | cytosol | 2.7.1.113 | (1423720_._3_._peg_._1063 and 1423720_._3_._peg_._1063) or 1423720_._3_._peg_._1063 | -
ATP:(d)GMP phosphotransferase | ATP + H+ + dGMP <-> ADP + dGDP | cytosol | 2.7.4.12, 2.7.4.8 | (1423720_._3_._peg_._2140 or 1423720_._3_._peg_._321) or (1423720_._3_._peg_._2140 or 1423720_._3_._peg_._321) | -
AMP:diphosphate phospho-D-ribosyltransferase | PRPP + Adenine -> PPi + AMP + H+ | cytosol | 2.4.2.7, 2.4.2.8 | 1423720_._3_._peg_._2216 | -
5-phosphoribosylamine:diphosphate phospho-alpha-D-ribosyltransferase (glutamate-amidating) | H2O + L-Glutamine + PRPP -> PPi + L-Glutamate + H+ + 5-Phosphoribosylamine | cytosol | 2.4.2.14 | 1423720_._3_._peg_._2179 | -
5-Phospho-D-ribosylamine:glycine ligase (ADP-forming) | ATP + Glycine + 5-Phosphoribosylamine -> ADP + Phosphate + H+ + GAR | cytosol | 6.3.4.13 | 1423720_._3_._peg_._2183 or 1423720_._3_._peg_._2184 | -
GMP:diphosphate 5-phospho-alpha-D-ribosyltransferase | PRPP + Guanine -> PPi + H+ + GMP | cytosol | 2.4.2.22, 2.4.2.7, 2.4.2.8 | 1423720_._3_._peg_._655 | -
1-(5-Phosphoribosyl)-5-amino-4-carboxyimidazole:L-aspartate ligase (ADP-forming) | ATP + L-Aspartate + 5'-Phosphoribosyl-4-carboxy-5-aminoimidazole -> ADP + Phosphate + H+ + SAICAR | cytosol | 6.3.2.6 | 1423720_._3_._peg_._2175 or 1423720_._3_._peg_._2180 | -
ADPribose ribophosphohydrolase | H2O + ADPribose -> AMP + 2 H+ + ribose-5-phosphate | cytosol | 3.6.1.-, 3.6.1.13, 3.6.1.21 | 1423720_._3_._peg_._1659 | -
ATP:deoxyadenosine 5'-phosphotransferase | ATP + Deoxyadenosine <-> ADP + H+ + dAMP | cytosol | 2.7.1.76 | 1423720_._3_._peg_._1063 and 1423720_._3_._peg_._1063 | -
ATP:dAMP phosphotransferase | ATP + H+ + dAMP <-> ADP + dADP | cytosol | 2.7.4.11, 2.7.4.3 | 1423720_._3_._peg_._691 | -
2'-Deoxyadenosine 5'-diphosphate:oxidized-thioredoxin 2'-oxidoreductase | ADP + trdrd -> H2O + dADP + trdox | cytosol | 1.17.4.1 | 1423720_._3_._peg_._325 and 1423720_._3_._peg_._326 and 1423720_._3_._peg_._327 | -
ATP:GTP 3'-diphosphotransferase | ATP + GTP <-> AMP + 2 H+ + Guanosine 5'-triphosphate,3'-diphosphate | cytosol | 2.7.6.5 | 1423720_._3_._peg_._1983 or (1423720_._3_._peg_._408 or 1423720_._3_._peg_._984) | -
ATP:adenosine 5'-phosphotransferase | ATP + Adenosine <-> ADP + AMP + H+ | cytosol | 2.7.1.20, 2.7.1.74 | 1423720_._3_._peg_._2078 | -
2'-Deoxyguanosine 5'-diphosphate:oxidized-thioredoxin 2'-oxidoreductase | GDP + trdrd -> H2O + dGDP + trdox | cytosol | 1.17.4.1 | 1423720_._3_._peg_._325 and 1423720_._3_._peg_._326 and 1423720_._3_._peg_._327 | -
5-Hydroxyisourate amidohydrolase | H2O + 5-Hydroxyisourate -> H+ + 5-Hydroxy-2-oxo-4-ureido-2,5-dihydro-1H-imidazole-5-carboxylate | cytosol | 3.5.2.17 | 1423720_._3_._peg_._1699 | -
rxn04457 | 5-Hydroxy-2-oxo-4-ureido-2,5-dihydro-1H-imidazole-5-carboxylate -> CO2 + (R)-Allantoin | cytosol | - | - | -
Guanine aminohydrolase | H2O + H+ + Guanine -> NH3 + XAN | cytosol | 3.5.4.3 | 1423720_._3_._peg_._1446 or 1423720_._3_._peg_._1723 | -
XMP:pyrophosphate phosphoribosyltransferase | PRPP + XAN -> PPi + H+ + XMP | cytosol | 2.4.2.22, 2.4.2.8 | 1423720_._3_._peg_._655 or 1423720_._3_._peg_._609 | -

Genes: 1423720_._3_._peg_._655, 1423720_._3_._peg_._252, 1423720_._3_._peg_._470, 1423720_._3_._peg_._607, 1423720_._3_._peg_._1983, 1423720_._3_._peg_._2039, 1423720_._3_._peg_._691, 1423720_._3_._peg_._1063, 1423720_._3_._peg_._2216, 1423720_._3_._peg_._2179, 1423720_._3_._peg_._737, 1423720_._3_._peg_._2140, 1423720_._3_._peg_._321, 1423720_._3_._peg_._2175, 1423720_._3_._peg_._2180, 1423720_._3_._peg_._609, 1423720_._3_._peg_._2182, 1423720_._3_._peg_._1659, 1423720_._3_._peg_._2183, 1423720_._3_._peg_._2184, 1423720_._3_._peg_._325, 1423720_._3_._peg_._326, 1423720_._3_._peg_._327, 1423720_._3_._peg_._408, 1423720_._3_._peg_._984, 1423720_._3_._peg_._1441, 1423720_._3_._peg_._2177, 1423720_._3_._peg_._2178, 1423720_._3_._peg_._2078, 1423720_._3_._peg_._1699, 1423720_._3_._peg_._1446, 1423720_._3_._peg_._1723, 1423720_._3_._peg_._2181